A KEGG organism pathway
Organism: Bartonella sp. A1379B (Prokaryotes > Bacteria > Alphaproteobacteria > Bartonella)
Derived from the reference map by orthology, which does not show that the pathway is active here.

Reactions:
Hydrogenobyrinate a,c diamide => Cob(II)yrinate a,c diamide. Hydrogenobyrinate a,c diamide + Cobalt ion + ATP + H2O <=> Cob(II)yrinate a,c diamide + Orthophosphate + ADP + H+ (R05227, EC 6.6.1.2). Catalysed by cobaltochelatase CobS: BA1379B_011630; cobaltochelatase CobT: BA1379B_011640.
L-Glutamate => L-Glutamyl-tRNA(Glu). tRNA(Glu) + L-Glutamate + ATP <=> L-Glutamyl-tRNA(Glu) + Diphosphate + AMP (R05578, EC 6.1.1.17). Catalysed by glutamyl-tRNA synthetase: BA1379B_004110, BA1379B_004200.
Dimethylbenzimidazole => N1-(5-Phospho-alpha-D-ribosyl)-5,6-dimethylbenzimidazole. Nicotinate D-ribonucleotide + Dimethylbenzimidazole <=> Nicotinate + N1-(5-Phospho-alpha-D-ribosyl)-5,6-dimethylbenzimidazole + H+ (R04148, EC 2.4.2.21). Catalysed by nicotinate-nucleotide--dimethylbenzimidazole phosphoribosyltransferase: BA1379B_004730.
Cob(II)yrinate a,c diamide => Cob(I)yrinate a,c diamide. 2 Cob(II)yrinate a,c diamide + Reduced FMN <=> 2 Cob(I)yrinate a,c diamide + FMN + 2 H+ (R05218, EC 1.16.8.-). Catalysed by cob(II)yrinic acid a,c-diamide reductase: BA1379B_005830.
Fe2+ => Fe3+. Oxygen + 4 Fe2+ + 4 H+ <=> 4 Fe3+ + 2 H2O (R00078, EC 1.16.3.1). Catalysed by bacterioferritin: BA1379B_004130.
Heme => Heme O. Heme + H2O + trans,trans-Farnesyl diphosphate <=> Heme O + Diphosphate (R07411, EC 2.5.1.141). Catalysed by heme o synthase: BA1379B_008190.
Heme O => Heme A. Heme O + H2O + 2 Acceptor <=> Heme A + 2 Reduced acceptor (R07412, EC 1.17.99.9). Catalysed by heme a synthase: BA1379B_004440.

The pathway described above: Porphyrin metabolism - Bartonella sp. A1379B
KEGG pathway bara00860
Class: Metabolism > Metabolism of cofactors and vitamins

Porphyrins are a group of chemical compounds with the backbone ring structure consisting of four linked pyrrole units. Metal complexes of porphyrins, as well as those of corrinoids with the one-carbon shorter ring structure, play important biological roles. They include iron-containing heme, magnesium-containing chlorophyll, nickel-containing coenzyme F430 and cobalt-containing cobamide (such as vitamin B12 coenzyme) as shown in this map.
